1095770.3 (emmamglass/ProbioticsAndWomensHealth): Folate biosynthesis
Organism: Peptoniphilus timonensis JC401
13 reactions and 12 genes.
The model file names no subsystems; reactions are grouped by the subsystem or pathway that their identifiers have in BiGG, VMH, KEGG or MetaCyc, so a group may be only a fragment of its pathway.
The model names genes by KEGG entries, such as ckn:Calkro_1824. These are probably homologs, not this organism's own genes.

- H2O + GTP => 8-amino-2,12,12-trihydroxy-4,4a,5a,6,9,10,11,11a,12,12a-decahydro-[1,3,2]dioxaphosphinino[4',5':5,6]pyrano[3,2-g]pteridine 2-oxide + PPi + H+ in the cytosol. Molybdenum Cofactor Biosynthesis Protein 1 (EC 4.1.99.18), encoded by ckn:Calkro_1824 or ast:Asulf_02271 or mol:YLM1_0034.
- H2O + GTP => Formamidopyrimidine nucleoside triphosphate + H+ in the cytosol. Gtp 8,9-Hydrolase (EC 3.5.4.16), encoded by phar:NCTC13077_01643 or ped:ING2D1G_0962.
- H2O + Formamidopyrimidine nucleoside triphosphate <=> 2,5-Diaminopyrimidine nucleoside triphosphate + Formate + H+ in the cytosol. Formamidopyrimidine Nucleoside Triphosphate Amidohydrolase (EC 3.5.4.16), encoded by phar:NCTC13077_01643 or ped:ING2D1G_0962.
- 2,5-Diaminopyrimidine nucleoside triphosphate <=> 2,5-Diamino-6-(5'-triphosphoryl-3',4'-trihydroxy-2'-oxopentyl)- amino-4-oxopyrimidine in the cytosol. 2,5-Diaminopyrimidine Nucleoside Triphosphate Mutase (EC 3.5.4.16), encoded by phar:NCTC13077_01643 or ped:ING2D1G_0962.
- 2,5-Diamino-6-(5'-triphosphoryl-3',4'-trihydroxy-2'-oxopentyl)- amino-4-oxopyrimidine => 7,8-Dihydroneopterin 3'-triphosphate + H2O in the cytosol. 2-Amino-4-Hydroxy-6-(Erythro-1,2,3-Trihydroxypropyl) Dihydropteridine Triphosphate Hydrolase (EC 3.5.4.16), encoded by phar:NCTC13077_01643 or ped:ING2D1G_0962.
- 3 H2O + 7,8-Dihydroneopterin 3'-triphosphate => 3 Phosphate + 2 H+ + Dihydroneopterin in the cytosol. 2-Amino-4-Hydroxy-6-(Erythro-1,2,3-Trihydroxypropyl) Dihydropteridine Triphosphate Phosphohydrolase (Alkaline Optimum) (EC 3.1.3.1), encoded by phar:NCTC13077_00066.
- Dihydroneopterin <=> Glycolaldehyde + 6-hydroxymethyl dihydropterin in the cytosol. Dihydroneopterin Aldolase (EC 4.1.2.25), encoded by phar:NCTC13077_01641.
- 6-hydroxymethyl dihydropterin + ABEE <=> H2O + Dihydropteroate in the cytosol. 2-Amino-4-hydroxy-6-hydroxymethyl-7,8-dihydropteridine:4- (EC 2.5.1.15), encoded by phar:NCTC13077_00093.
- ATP + L-Glutamate + Dihydropteroate => ADP + Phosphate + H+ + Dihydrofolate in the cytosol. 7,8-dihydrofolate synthetase (EC 6.3.2.12, 6.3.2.17), encoded by phar:NCTC13077_00580 or phar:NCTC13077_01277.
- ATP + 6-hydroxymethyl dihydropterin <=> AMP + 2 H+ + 2-Amino-4-hydroxy-6-hydroxymethyl-7-8-dihydropteridinediphosphate in the cytosol. 2-amino-4-hydroxy-6-hydroxymethyldihydropteridine diphosphokinase (EC 2.7.6.3), encoded by phar:NCTC13077_01641.
- 2-Amino-4-hydroxy-6-hydroxymethyl-7-8-dihydropteridinediphosphate + ABEE => Dihydropteroate + PPi in the cytosol. (2-amino-4-hydroxy-7,8-dihydropteridin-6-yl)methyl-diphosphate:4-aminobenzoate 2-amino-4-hydroxydihydropteridine-6-methenyltransferase (EC 2.5.1.15), encoded by phar:NCTC13077_00093.
- L-Glutamine + Chorismate <=> L-Glutamate + ADC in the cytosol. Aminodeoxychorismate Synthase (EC 2.6.1.85), encoded by phar:NCTC13077_00913.
- ADC => Pyruvate + ABEE + H+ in the cytosol. Aminodeoxychorismate Lyase (EC 4.1.3.38), encoded by phar:NCTC13077_00911.